Lipid Metabolism in an organism or community that the file does not name
Subsystem of P3_B5 (Mvgnu/glyclact), a genome-scale metabolic model of an organism or community that the file does not name. It holds 7 reactions and 4 genes.
The model file names no subsystems; reactions are grouped by the subsystem or pathway that their identifiers have in BiGG, VMH, KEGG or MetaCyc, so a group may be only a fragment of its pathway.

1. Glycerophosphodiester phosphodiesterase (Glycerophosphocholine)
   Sn-Glycero-3-phosphocholine + H2O => Choline + Glycerol 3-phosphate + H+  (extracellular space)
   Genes: LMKPPEFF_01170 or LMKPPEFF_03354

2. Glycerophosphodiester phosphodiesterase (Glycerophosphoethanolamine)
   Glycerophosphoglycerol + H2O => Glycerol 3-phosphate + Glycerol + H+  (extracellular space)
   Genes: LMKPPEFF_01170 or LMKPPEFF_03354

3. Glycerophosphodiester phosphodiesterase (Glycerophosphoserine)
   Glycerophosphoserine + H2O => Glycerol 3-phosphate + H+ + L-Serine  (extracellular space)
   Genes: LMKPPEFF_01170 or LMKPPEFF_03354

4. Glycerophosphodiester phosphodiesterase (Glycerophosphoglycerol)
   Glycerophosphoglycerol [extracellular space] + H2O [cytosol] => Glycerol 3-phosphate [cytosol] + Glycerol [cytosol] + H+ [cytosol]
   Genes: LMKPPEFF_01170 or LMKPPEFF_03354

5. Glycerol kinase (reversible)
   ATP + Glycerol => ADP + Glycerol 3-phosphate + H+  (cytosol)
   Genes: LMKPPEFF_05866

6. NAD diphosphatase, peroxisomal
   H2O + NAD+ <=> AMP + NMN + 2 H+  (cytosol)
   Genes: LMKPPEFF_02732

Boundary reactions, extracellular space, both ways: D-Glucarate.

Genes: LMKPPEFF_05866, LMKPPEFF_01170, LMKPPEFF_03354, LMKPPEFF_02732